Galactose metabolism in Mesorhizobium sp. LSHC440B00
Subsystem of 1287308.0 (lanl/friendlyNets), a genome-scale metabolic model of Mesorhizobium sp. LSHC440B00. It holds 13 reactions and 15 genes.
The model file names no subsystems; reactions are grouped by the subsystem or pathway that their identifiers have in BiGG, VMH, KEGG or MetaCyc, so a group may be only a fragment of its pathway.

- Dulcose + NAD ⇌ D-Tagatose + NADH + H+ in the cytosol. Galactitol:NAD+ 2-oxidoreductase (EC 1.1.1.16), encoded by ESX30405.1.
- ATP + D-Tagatose → D-Tagatose 6-phosphate + ADP + H+ in the cytosol. ATP:D-tagatose 6-phosphotransferase (EC 2.7.1.101), encoded by ESX24261.1.
- D-Galactonate → 2-Dehydro-3-deoxy-D-galactonate + H2O in the cytosol. D-Galactonate hydro-lyase (EC 4.2.1.6), encoded by ESX32501.1 or ESX32520.1.
- ATP + 2-Dehydro-3-deoxy-D-galactonate → 2-Dehydro-3-deoxy-D-galactonate 6-phosphate + ADP + H+ in the cytosol. ATP:2-dehydro-3-deoxy-galactonokinase (EC 2.7.1.178, 2.7.1.58), encoded by ESX30218.1.
- 2-Dehydro-3-deoxy-D-galactonate 6-phosphate ⇌ Pyruvate + Glyceraldehyde3-phosphate in the cytosol. 2-dehydro-3-deoxy-D-galactonate-6-phosphate D-glyceraldehyde-3-phosphate-lyase (pyruvate-forming) (EC 4.1.2.21, 4.1.2.55), encoded by ESX30219.1.
- UDP-glucose ⇌ UDP-galactose in the cytosol. UDPglucose 4-epimerase (EC 5.1.3.2), encoded by ESX26951.1 or ESX29710.1 or ESX28309.1 or ESX32601.1.
- UDP-galactose ⇌ UDP-D-galacto-1,4-furanose in the cytosol. UDP-D-galactopyranose furanomutase (EC 5.4.99.9), encoded by ESX32459.1.
- N-Acetyl-D-galactosamine 6-phosphate + H2O ⇌ D-Galactosamine 6-phosphate + Acetate in the cytosol. N-Acetyl-D-galactosamine 6-phosphate amidohydrolase (EC 3.5.1.25), encoded by ESX30588.1.
- Stachyose + H2O → Galactose + Melitose in the cytosol. a-galactosidase (stachyose) (EC 3.2.1.22), encoded by ESX32540.1 or ESX32535.1.
- Melibiose + H2O ⇌ Galactose + D-Glucose in the cytosol. melibiose galactohydrolase (EC 3.2.1.22), encoded by ESX32540.1 or ESX32535.1.
- NAD + Galactose ⇌ D-Galactono-1,4-lactone + NADH + H+ in the cytosol. D-Galactose:NAD+ 1-oxidoreductase (EC 1.1.1.48), encoded by ESX20581.1.
- Melitose + H2O → Sucrose + Galactose in the cytosol. Raffinose galactohydrolase (EC 3.2.1.22), encoded by ESX32540.1 or ESX32535.1.
- Manninotriose + H2O → Galactose + Melibiose in the cytosol. rxn03838 (EC 3.2.1.22), encoded by ESX32540.1 or ESX32535.1.